260223_iJN1463_updated_6 (AzizBenA/iJN1463_plastic_producer): Intracellular source/sink
Organism: Pseudomonas putida KT2440
2 reactions.
The model file names no subsystems; reactions are grouped by the subsystem or pathway that their identifiers have in BiGG, VMH, KEGG or MetaCyc, so a group may be only a fragment of its pathway.

Boundary reactions, cytosol, both ways: Pre existent Polyhydroxyalkanoate granule.
Boundary reactions, cytosol, enters the system: Peptide pqqA from Pseudomonas putida MWTKPAYTDLRIGFEVTMYFANR.